Biotin metabolism in Anaeromyxobacter dehalogenans 2CP-1
Subsystem of KBase model GCF_000022145.1, a genome-scale metabolic model of Anaeromyxobacter dehalogenans 2CP-1. It holds 3 reactions and 3 genes.
The model file names no subsystems; reactions are grouped by the subsystem or pathway that their identifiers have in BiGG, VMH, KEGG or MetaCyc, so a group may be only a fragment of its pathway.

1. 6-Carboxyhexanoyl-CoA:L-alanine C-carboxyhexanoyltransferase (decarboxylating), EC 2.3.1.47
   L-Alanine + H+ + Pimeloyl-CoA -> CoA + CO2 + 8-Amino-7-oxononanoate  (cytosol)
   Genes: A2CP1_RS18150
   KEGG R03210

2. S-Adenosyl-L-methionine:8-amino-7-oxononanoate aminotransferase, EC 2.6.1.62
   S-Adenosyl-L-methionine + 8-Amino-7-oxononanoate <-> 7-8-Diaminononanoate + S-Adenosyl-4-methylthio-2-oxobutanoate  (cytosol)
   Genes: A2CP1_RS00440
   KEGG R03231

3. 7,8-Diaminononanoate:carbon-dioxide cyclo-ligase, EC 6.3.3.3
   ATP + CO2 + 7-8-Diaminononanoate -> ADP + Phosphate + 3 H+ + Dethiobiotin  (cytosol)
   Genes: A2CP1_RS00445
   KEGG R03182